# Chloroalkane and chloroalkene degradation - Haloplanus rubicundus CBA1113
KEGG pathway haj00625
Organism: Haloplanus rubicundus CBA1113 (Prokaryotes > Archaea > Methanobacteriota > Haloplanus)
Derived from the reference map by orthology, which does not show that the pathway is active here.
Class: Metabolism > Xenobiotics biodegradation and metabolism

[Reactions]
Formaldehyde => Formate. Formaldehyde + NAD+ + H2O <=> Formate + NADH + H+ (R00604, EC 1.2.1.46). Catalysed by glutathione-independent formaldehyde dehydrogenase: DU500_11965.
2-Chloroethanol => Chloroacetaldehyde. 2-Chloroethanol + 2 Ferricytochrome c <=> Chloroacetaldehyde + 2 Ferrocytochrome c + 2 H+ (R05285, EC 1.1.2.8). Catalysed by alcohol dehydrogenase (cytochrome c): DU500_00400.
Chloroacetaldehyde => Chloroacetic acid. Chloroacetaldehyde + NAD+ + H2O <=> Chloroacetic acid + NADH + H+ (R05286, EC 1.2.1.3). Catalysed by aldehyde dehydrogenase (NAD+): DU500_09720.
Chloroacetic acid => Glycolate. Chloroacetic acid + H2O <=> Glycolate + Hydrochloric acid (R05287, EC 3.8.1.2). Catalysed by 2-haloacid dehalogenase: DU500_09860.
trans-3-Chloro-2-propene-1-ol => trans-3-Chloroallyl aldehyde. trans-3-Chloro-2-propene-1-ol + NAD+ <=> trans-3-Chloroallyl aldehyde + NADH + H+ (R05233, EC 1.1.1.1). Catalysed by alcohol dehydrogenase, propanol-preferring: DU500_16330.
trans-3-Chloroallyl aldehyde => trans-3-Chloroacrylic acid. trans-3-Chloroallyl aldehyde + H2O <=> trans-3-Chloroacrylic acid + 2 H+ (R05237, EC 1.2.1.3). Catalysed by aldehyde dehydrogenase (NAD+): DU500_09720.
cis-3-Chloro-2-propene-1-ol => cis-3-Chloroallyl aldehyde. cis-3-Chloro-2-propene-1-ol + NAD+ <=> cis-3-Chloroallyl aldehyde + NADH + H+ (R05234, EC 1.1.1.1). Catalysed by alcohol dehydrogenase, propanol-preferring: DU500_16330.
cis-3-Chloroallyl aldehyde => cis-3-Chloroacrylic acid. cis-3-Chloroallyl aldehyde + H2O <=> cis-3-Chloroacrylic acid + 2 H+ (R05238, EC 1.2.1.3). Catalysed by aldehyde dehydrogenase (NAD+): DU500_09720.
